One subsystem of S1SBMLmodel (Benjamin-Reyes-S/MitoCore-curation-workflow), a genome-scale metabolic model of Homo sapiens: 13 reactions and 9 genes.

- H + L-2-Amino-3-oxobutanoic acid → CO2 + Aminoacetone in the mitochondrion. AOBUTDsm L-2-Amino-3-oxobutanoic acid --> Aminoacetone + CO2 (EC 1.1.1.381), encoded by Non-enzymatic.
- H2O [mitochondrion] + Oxygen [mitochondrion] + Aminoacetone [mitochondrion] + 0.00435298 prot_pool pseudometabolite for unmeasured proteins [autoPACMEN] → Hydrogen peroxide [mitochondrion] + Ammonia [mitochondrion] + Methylglyoxal [mitochondrion] + arm reaction metabolite for splitting of AACTOORm_MitoCore [sMOMENT]. AACTOORm MitoCore Aminoacetone + H2O + Oxygen --> Methylglyoxal + Ammonia + Hydrogen peroxide (EC 1.4.3.4, 1.4.3.21, 1.4.3.6), encoded by AOC3.
- Methylglyoxal [mitochondrion] + Glutathione [mitochondrion] + 2.45098e-07 Pseudo-metabolite of protein ENSG00000124767 [sMOMENT] + 5.09265e-06 prot_pool pseudometabolite for unmeasured proteins [autoPACMEN] → (R)-S-Lactoylglutathione [mitochondrion] + arm reaction metabolite for splitting of LGTHLm_MitoCore forward [sMOMENT]. LGTHLm MitoCore Glutathione + Methylglyoxal -->(R)-S-Lactoylglutathione (EC 4.4.1.5), encoded by GLO1.
- H2O [mitochondrion] + (R)-S-Lactoylglutathione [mitochondrion] + 1.18297e-05 prot_pool pseudometabolite for unmeasured proteins [autoPACMEN] → H [mitochondrion] + Glutathione [mitochondrion] + (R)-Lactate [mitochondrion] + arm reaction metabolite for splitting of GLYOXm [sMOMENT]. GLYOXm (R)-S-Lactoylglutathione + H2O --> Glutathione + (R)-Lactate (EC 3.1.2.6, 3.1.2.12), encoded by HAGHL.
- Methylglyoxal [mitochondrion] + Glutathione [mitochondrion] + 2.45098e-07 Pseudo-metabolite of protein ENSG00000167699 [sMOMENT] + 8.5277e-06 prot_pool pseudometabolite for unmeasured proteins [autoPACMEN] → (R)-S-Lactoylglutathione [mitochondrion] + arm reaction metabolite for splitting of LGTHLm_MitoCore forward [sMOMENT]. LGTHLm MitoCore Glutathione + Methylglyoxal -->(R)-S-Lactoylglutathione (EC 4.4.1.5), encoded by GLOD4.
- H2O [mitochondrion] + (R)-S-Lactoylglutathione [mitochondrion] + 3.74869e-07 Pseudo-metabolite of protein ENSG00000063854 [sMOMENT] + 1.26728e-05 prot_pool pseudometabolite for unmeasured proteins [autoPACMEN] → H [mitochondrion] + Glutathione [mitochondrion] + (R)-Lactate [mitochondrion] + arm reaction metabolite for splitting of GLYOXm [sMOMENT]. GLYOXm (R)-S-Lactoylglutathione + H2O --> Glutathione + (R)-Lactate (EC 3.1.2.6, 3.1.2.12), encoded by HAGH.
- NAD [mitochondrion] + (R)-Lactate [mitochondrion] + 0.000106587 prot_pool pseudometabolite for unmeasured proteins [autoPACMEN] → H [mitochondrion] + NADH [mitochondrion] + Pyruvate [mitochondrion]. LDH Dm MitoCore (R)-Lactate + NAD+ --> Pyruvate + NADH + H+ (EC 1.1.1.28, 1.1.1.27), encoded by LDHD.
- H [mitochondrion] + NADH [mitochondrion] + Pyruvate [mitochondrion] + 7.03474e-05 prot_pool pseudometabolite for unmeasured proteins [autoPACMEN] → NAD [mitochondrion] + (R)-Lactate [mitochondrion]. LDH Dm MitoCore (R)-Lactate + NAD+ --> Pyruvate + NADH + H+ (EC 1.1.1.28, 1.1.1.27), encoded by LDHD.
- (R)-S-Lactoylglutathione [mitochondrion] + 2.59605e-07 Pseudo-metabolite of protein ENSG00000124767 [sMOMENT] + 5.39408e-06 prot_pool pseudometabolite for unmeasured proteins [autoPACMEN] → Methylglyoxal [mitochondrion] + Glutathione [mitochondrion] + arm reaction metabolite for splitting of LGTHLm_MitoCore [sMOMENT]. LGTHLm MitoCore Glutathione + Methylglyoxal -->(R)-S-Lactoylglutathione (EC 4.4.1.5), encoded by GLO1.
- (R)-S-Lactoylglutathione [mitochondrion] + 2.59605e-07 Pseudo-metabolite of protein ENSG00000167699 [sMOMENT] + 9.03245e-06 prot_pool pseudometabolite for unmeasured proteins [autoPACMEN] → Methylglyoxal [mitochondrion] + Glutathione [mitochondrion] + arm reaction metabolite for splitting of LGTHLm_MitoCore [sMOMENT]. LGTHLm MitoCore Glutathione + Methylglyoxal -->(R)-S-Lactoylglutathione (EC 4.4.1.5), encoded by GLOD4.
- H2O [mitochondrion] + Oxygen [mitochondrion] + Aminoacetone [mitochondrion] + 5.14403e-05 Pseudo-metabolite of protein ENSG00000069535 [sMOMENT] + 0.00302279 prot_pool pseudometabolite for unmeasured proteins [autoPACMEN] → Hydrogen peroxide [mitochondrion] + Ammonia [mitochondrion] + Methylglyoxal [mitochondrion] + arm reaction metabolite for splitting of AACTOORm_MitoCore [sMOMENT]. AACTOORm MitoCore Aminoacetone + H2O + Oxygen --> Methylglyoxal + Ammonia + Hydrogen peroxide (EC 1.4.3.4, 1.4.3.21, 1.4.3.6), encoded by MAOB.
- Acetyl-CoA [mitochondrion] + Glycine [mitochondrion] + 0.0199669 prot_pool pseudometabolite for unmeasured proteins [autoPACMEN] → CoA [mitochondrion] + L-2-Amino-3-oxobutanoic acid [mitochondrion]. GLYATm Acetyl-CoA + Glycine --> CoA + L-2-Amino-3-oxobutanoic acid (EC 2.3.1.29, 2.3.1.37), encoded by GCAT.
- CoA [mitochondrion] + L-2-Amino-3-oxobutanoic acid [mitochondrion] + 0.0757781 prot_pool pseudometabolite for unmeasured proteins [autoPACMEN] → Acetyl-CoA [mitochondrion] + Glycine [mitochondrion]. GLYATm Acetyl-CoA + Glycine --> CoA + L-2-Amino-3-oxobutanoic acid (EC 2.3.1.29, 2.3.1.37), encoded by GCAT.

Genes: Non-enzymatic, AOC3, MAOB, HAGHL, HAGH, GCAT, LDHD, GLO1, GLOD4

Subsystem: Glycine degradation